Thiamine metabolism in Blattabacterium sp. (Mastotermes darwiniensis) str. MADAR
Subsystem of KBase model GCF_000233435.1, a genome-scale metabolic model of Blattabacterium sp. (Mastotermes darwiniensis) str. MADAR. It holds 4 reactions and 1 gene.
The model file names no subsystems; reactions are grouped by the subsystem or pathway that their identifiers have in BiGG, VMH, KEGG or MetaCyc, so a group may be only a fragment of its pathway.

- ADP + H+ + 4-Methyl-5--2-phosphoethyl-thiazole → ATP + 4-Methyl-5--2-hydroxyethyl-thiazole in the cytosol. ATP:4-methyl-5-(2-hydroxyethyl)-thiazole 2-phosphotransferase (EC 2.7.1.50), no gene assigned.
- H+ + Toxopyrimidine + 4-Methyl-5--2-hydroxyethyl-thiazole → H2O + Thiamin in the cytosol. Thiamin hydrolase (EC 3.5.99.2), no gene assigned.
- ATP + Thiamin ⇌ AMP + TPP + H+ in the cytosol. ATP:thiamine diphosphotransferase (EC 2.7.6.2), encoded by MADAR_RS00110.
- Pyruvate + H+ + Glyceraldehyde3-phosphate → CO2 + 1-deoxy-D-xylulose5-phosphate in the cytosol. 1-Deoxy-D-xylulose-5-phosphate pyruvate-lyase (carboxylating) (EC 2.2.1.7), no gene assigned.